Pathway: Metabolic pathways - Carnobacterium sp. PL17GRE32 (part 2 of 5)
KEGG pathway carn01100
Organism: Carnobacterium sp. PL17GRE32 (Prokaryotes > Bacteria > Bacilli > Carnobacterium)
Projected from a reference pathway through KEGG orthologs, so not all of it need apply to this organism.

C1-unit interconversion, prokaryotes (module M00140, complete in this genome):
1) Tetrahydrofolate <=> 5,10-Methylenetetrahydrofolate. 5,10-Methylenetetrahydrofolate + Glycine + H2O <=> Tetrahydrofolate + L-Serine (R00945, EC 2.1.2.1). Catalysed by glycine hydroxymethyltransferase: FPV25_00580.
2) 5,10-Methylenetetrahydrofolate <=> 5,10-Methenyltetrahydrofolate. 5,10-Methylenetetrahydrofolate + NADP+ <=> 5,10-Methenyltetrahydrofolate + NADPH (R01220, EC 1.5.1.5). Catalysed by methylenetetrahydrofolate dehydrogenase (NADP+) / methenyltetrahydrofolate cyclohydrolase: FPV25_00300.
3) 5,10-Methenyltetrahydrofolate <=> 10-Formyltetrahydrofolate. 5,10-Methenyltetrahydrofolate + H2O <=> 10-Formyltetrahydrofolate + H+ (R01655, EC 3.5.4.9). Catalysed by methylenetetrahydrofolate dehydrogenase (NADP+) / methenyltetrahydrofolate cyclohydrolase: FPV25_00300.
4) 10-Formyltetrahydrofolate <=> Tetrahydrofolate. Tetrahydrofolate + Formate + ATP <=> ADP + Orthophosphate + 10-Formyltetrahydrofolate (R00943, EC 6.3.4.3). Catalysed by formate--tetrahydrofolate ligase: FPV25_07940.

Glycogen biosynthesis, glucose-1P => glycogen/starch (module M00854, complete in this genome):
1) D-Glucose 1-phosphate <=> UDP-glucose. UTP + D-Glucose 1-phosphate <=> Diphosphate + UDP-glucose (R00289, EC 2.7.7.9). Catalysed by UTP--glucose-1-phosphate uridylyltransferase: galU (FPV25_02755), FPV25_04960.
2) UDP-glucose <=> Amylose. Reaction R00292. No gene is listed for this step.
3) From the substrate of step 1: D-Glucose 1-phosphate <=> ADP-glucose. ATP + D-Glucose 1-phosphate <=> Diphosphate + ADP-glucose (R00948, EC 2.7.7.27). Catalysed by glucose-1-phosphate adenylyltransferase: FPV25_00470, glgD (FPV25_00475).
4) ADP-glucose <=> Amylose. ADP-glucose + Amylose <=> ADP + Amylose (R02421, EC 2.4.1.21). Catalysed by starch synthase: glgA (FPV25_00480).
5) Amylose <=> Starch (R02110, EC 2.4.1.18). Catalysed by 1,4-alpha-glucan branching enzyme: glgB (FPV25_00465).

UDP-L-FucNAc biosynthesis, UDP-GlcNAc => UDP-L-FucNAc (module M00923, complete in this genome):
1) UDP-N-acetyl-alpha-D-glucosamine <=> UDP-2-acetamido-2,6-dideoxy-beta-L-arabino-hexos-4-ulose. UDP-N-acetyl-alpha-D-glucosamine <=> UDP-2-acetamido-2,6-dideoxy-beta-L-arabino-hexos-4-ulose + H2O (R09697, EC 4.2.1.115). Catalysed by UDP-N-acetylglucosamine 4,6-dehydratase: FPV25_02515.
2) UDP-2-acetamido-2,6-dideoxy-beta-L-arabino-hexos-4-ulose <=> UDP-2-acetamido-2,6-dideoxy-beta-L-lyxo-4-hexulose (R12553, EC 1.1.1.367). Catalysed by UDP-2-acetamido-2,6-beta-L-arabino-hexul-4-ose reductase: FPV25_02520.
3) UDP-2-acetamido-2,6-dideoxy-beta-L-lyxo-4-hexulose <=> UDP-2-acetamido-2,6-dideoxy-beta-L-talose. UDP-2-acetamido-2,6-dideoxy-beta-L-lyxo-4-hexulose + NADPH + H+ <=> UDP-2-acetamido-2,6-dideoxy-beta-L-talose + NADP+ (R12552, EC 1.1.1.367). Catalysed by UDP-2-acetamido-2,6-beta-L-arabino-hexul-4-ose reductase: FPV25_02520.
4) UDP-2-acetamido-2,6-dideoxy-beta-L-talose <=> UDP-N-acetyl-beta-L-fucosamine (R10676, EC 5.1.3.28). Catalysed by UDP-N-acetyl-L-fucosamine synthase: FPV25_02525.

Thiamine salvage pathway, HMP/HET => TMP (module M00899, complete in this genome):
1) 5-(2-Hydroxyethyl)-4-methylthiazole <=> 4-Methyl-5-(2-phosphooxyethyl)thiazole. ATP + 5-(2-Hydroxyethyl)-4-methylthiazole <=> ADP + 4-Methyl-5-(2-phosphooxyethyl)thiazole (R04448, EC 2.7.1.50). Catalysed by hydroxyethylthiazole kinase: FPV25_07555.
2) New starting compound: 4-Amino-5-hydroxymethyl-2-methylpyrimidine <=> 4-Amino-2-methyl-5-(phosphooxymethyl)pyrimidine. ATP + 4-Amino-5-hydroxymethyl-2-methylpyrimidine <=> ADP + 4-Amino-2-methyl-5-(phosphooxymethyl)pyrimidine (R03471, EC 2.7.1.49). Catalysed by hydroxymethylpyrimidine/phosphomethylpyrimidine kinase: thiD (FPV25_07565).
3) 4-Amino-2-methyl-5-(phosphooxymethyl)pyrimidine <=> 4-Amino-5-hydroxymethyl-2-methylpyrimidine diphosphate. ATP + 4-Amino-2-methyl-5-(phosphooxymethyl)pyrimidine <=> ADP + 4-Amino-5-hydroxymethyl-2-methylpyrimidine diphosphate (R04509, EC 2.7.4.7). Catalysed by hydroxymethylpyrimidine/phosphomethylpyrimidine kinase: thiD.
4) 4-Amino-5-hydroxymethyl-2-methylpyrimidine diphosphate + 4-Methyl-5-(2-phosphooxyethyl)thiazole <=> Thiamin monophosphate. 4-Amino-5-hydroxymethyl-2-methylpyrimidine diphosphate + 4-Methyl-5-(2-phosphooxyethyl)thiazole <=> Diphosphate + Thiamin monophosphate (R03223, EC 2.5.1.3). Catalysed by thiamine-phosphate pyrophosphorylase: thiE (FPV25_07560).

C10-C20 isoprenoid biosynthesis, bacteria (module M00364, complete in this genome):
1) Dimethylallyl diphosphate + Isopentenyl diphosphate <=> Geranyl diphosphate. Dimethylallyl diphosphate + Isopentenyl diphosphate <=> Diphosphate + Geranyl diphosphate (R01658, EC 2.5.1.1). Catalysed by geranylgeranyl diphosphate synthase, type II: FPV25_00315.
2) Geranyl diphosphate + Isopentenyl diphosphate <=> trans,trans-Farnesyl diphosphate. Geranyl diphosphate + Isopentenyl diphosphate <=> Diphosphate + trans,trans-Farnesyl diphosphate (R02003, EC 2.5.1.10). Catalysed by geranylgeranyl diphosphate synthase, type II: FPV25_00315.
3) trans,trans-Farnesyl diphosphate + Isopentenyl diphosphate <=> Geranylgeranyl diphosphate. trans,trans-Farnesyl diphosphate + Isopentenyl diphosphate <=> Diphosphate + Geranylgeranyl diphosphate (R02061, EC 2.5.1.29). Catalysed by geranylgeranyl diphosphate synthase, type II: FPV25_00315.

Proline biosynthesis, glutamate => proline (module M00015, complete in this genome):
1) L-Glutamate <=> L-Glutamyl 5-phosphate. ATP + L-Glutamate <=> ADP + L-Glutamyl 5-phosphate (R00239, EC 2.7.2.11). Catalysed by glutamate 5-kinase: proB (FPV25_05030).
2) L-Glutamyl 5-phosphate <=> L-Glutamate 5-semialdehyde. L-Glutamate 5-semialdehyde + Orthophosphate + NADP+ <=> L-Glutamyl 5-phosphate + NADPH + H+ (R03313, EC 1.2.1.41). Catalysed by glutamate-5-semialdehyde dehydrogenase: FPV25_05035.
3) L-Glutamate 5-semialdehyde <=> (S)-1-Pyrroline-5-carboxylate. L-Glutamate 5-semialdehyde <=> (S)-1-Pyrroline-5-carboxylate + H2O (R03314). Non-enzymatic.
4) (S)-1-Pyrroline-5-carboxylate <=> L-Proline. L-Proline + NADP+ <=> (S)-1-Pyrroline-5-carboxylate + NADPH + H+ (R01251, EC 1.5.1.2). Catalysed by pyrroline-5-carboxylate reductase: proC (FPV25_07925).

Pentose phosphate pathway, archaea, fructose-6P => ribose-5P (module M00580, complete in this genome):
1) D-Fructose 6-phosphate <=> D-arabino-Hex-3-ulose 6-phosphate. D-arabino-Hex-3-ulose 6-phosphate <=> D-Fructose 6-phosphate (R05339, EC 5.3.1.27). Catalysed by 6-phospho-3-hexuloisomerase: hxlB (FPV25_08820).
2) D-arabino-Hex-3-ulose 6-phosphate <=> D-Ribulose 5-phosphate. D-Ribulose 5-phosphate + Formaldehyde <=> D-arabino-Hex-3-ulose 6-phosphate (R05338, EC 4.1.2.43). Catalysed by 3-hexulose-6-phosphate synthase: hxlA (FPV25_08815).
3) D-Ribulose 5-phosphate <=> D-Ribose 5-phosphate. Reaction R01056 (rpiA), as in step 5 of module M00004.

Arginine biosynthesis, ornithine => arginine (module M00844, complete in this genome):
1) Carbamoyl phosphate + L-Ornithine <=> L-Citrulline. Carbamoyl phosphate + L-Ornithine <=> Orthophosphate + L-Citrulline (R01398, EC 2.1.3.3). Catalysed by ornithine carbamoyltransferase: argF (FPV25_01680).
2) L-Citrulline + L-Aspartate <=> N-(L-Arginino)succinate. ATP + L-Citrulline + L-Aspartate <=> AMP + Diphosphate + N-(L-Arginino)succinate (R01954, EC 6.3.4.5). Catalysed by argininosuccinate synthase: FPV25_04415.
3) N-(L-Arginino)succinate <=> L-Arginine + Fumarate. N-(L-Arginino)succinate <=> Fumarate + L-Arginine (R01086, EC 4.3.2.1). Catalysed by argininosuccinate lyase: argH (FPV25_04405).

Cysteine biosynthesis, serine => cysteine (module M00021, complete in this genome):
1) L-Serine <=> O-Acetyl-L-serine. L-Serine + Acetyl-CoA <=> O-Acetyl-L-serine + CoA (R00586, EC 2.3.1.30). Catalysed by serine O-acetyltransferase: FPV25_02540, FPV25_03300.
2) O-Acetyl-L-serine + Hydrogen sulfide <=> L-Cysteine. O-Acetyl-L-serine + Hydrogen sulfide <=> L-Cysteine + Acetate (R00897, EC 2.5.1.47). Catalysed by cysteine synthase: cysK (FPV25_03305), FPV25_05695.

Phosphate acetyltransferase-acetate kinase pathway, acetyl-CoA => acetate (module M00579, complete in this genome):
1) Acetyl-CoA <=> Acetyl phosphate. Acetyl-CoA + Orthophosphate <=> CoA + Acetyl phosphate (R00230, EC 2.3.1.8). Catalysed by phosphate acetyltransferase: pta (FPV25_09045).
2) Acetyl phosphate <=> Acetate. ATP + Acetate <=> ADP + Acetyl phosphate (R00315, EC 2.7.2.1). Catalysed by acetate kinase: FPV25_01315.

Glycogen degradation, glycogen => glucose-6P (module M00855, complete in this genome):
1) Starch <=> D-Glucose 1-phosphate. Starch + Orthophosphate <=> Amylose + D-Glucose 1-phosphate (R02111, EC 2.4.1.1). Catalysed by glycogen phosphorylase: FPV25_04160; 4-alpha-glucanotransferase: malQ (FPV25_04155); pullulanase: pulA (FPV25_07915).
2) D-Glucose 1-phosphate <=> D-Glucose 6-phosphate (R08639, EC 5.4.2.2). Catalysed by phosphoglucomutase: FPV25_02765.

Reductive pentose phosphate cycle (Calvin cycle) (module M00165, partly present):
1) CO2 + D-Ribulose 1,5-bisphosphate <=> 3-Phospho-D-glycerate. Reaction R00024. No gene is listed for this step.
2) 3-Phospho-D-glycerate <=> 3-Phospho-D-glyceroyl phosphate. Reaction R01512 (FPV25_01905), as in step 7 of module M00001.
3) 3-Phospho-D-glyceroyl phosphate <=> D-Glyceraldehyde 3-phosphate. Reaction R01061 (gap), as in step 6 of module M00001.
4) D-Glyceraldehyde 3-phosphate <=> Glycerone phosphate. Reaction R01015 (FPV25_01910), as in step 5 of module M00001.
5) D-Glyceraldehyde 3-phosphate + Glycerone phosphate <=> D-Fructose 1,6-bisphosphate. Reaction R01068 (FPV25_05960), as in step 4 of module M00001.
6) D-Fructose 1,6-bisphosphate <=> D-Fructose 6-phosphate. D-Fructose 1,6-bisphosphate + H2O <=> D-Fructose 6-phosphate + Orthophosphate (R00762, EC 3.1.3.11). Catalysed by fructose-1,6-bisphosphatase III: FPV25_01980.
7) D-Fructose 6-phosphate + D-Glyceraldehyde 3-phosphate <=> D-Erythrose 4-phosphate + D-Xylulose 5-phosphate. Reaction R01067 (tkt), as in step 8 of module M00004.
8) D-Erythrose 4-phosphate + Glycerone phosphate <=> Sedoheptulose 1,7-bisphosphate. Sedoheptulose 1,7-bisphosphate <=> Glycerone phosphate + D-Erythrose 4-phosphate (R01829, EC 4.1.2.13). Catalysed by fructose-bisphosphate aldolase, class I: FPV25_05960.
9) From the product of step 7: D-Erythrose 4-phosphate + D-Fructose 6-phosphate <=> Sedoheptulose 7-phosphate + D-Glyceraldehyde 3-phosphate. Reaction R08575 (FPV25_01390, fsa), as in step 7 of module M00004.
10) From the product of step 8: Sedoheptulose 1,7-bisphosphate <=> Sedoheptulose 7-phosphate. Reaction R01845. No gene is listed for this step.
11) Sedoheptulose 7-phosphate + D-Glyceraldehyde 3-phosphate <=> D-Ribose 5-phosphate + D-Xylulose 5-phosphate. Reaction R01641 (tkt), as in step 6 of module M00004.
12) D-Ribose 5-phosphate <=> D-Ribulose 5-phosphate. Reaction R01056 (rpiA), as in step 5 of module M00004.
13) From the product of step 11: D-Xylulose 5-phosphate <=> D-Ribulose 5-phosphate. Reaction R01529 (FPV25_02435), as in step 4 of module M00004.
14) D-Ribulose 5-phosphate <=> D-Ribulose 1,5-bisphosphate. Reaction R01523. No gene is listed for this step.

De novo purine biosynthesis, PRPP + glutamine => IMP (module M00048, partly present):
1) 5-Phospho-alpha-D-ribose 1-diphosphate + L-Glutamine <=> 5-Phosphoribosylamine. 5-Phosphoribosylamine + Diphosphate + L-Glutamate <=> L-Glutamine + 5-Phospho-alpha-D-ribose 1-diphosphate + H2O (R01072, EC 2.4.2.14). Catalysed by amidophosphoribosyltransferase: FPV25_07280.
2) 5-Phosphoribosylamine <=> 5'-Phosphoribosylglycinamide. ATP + 5-Phosphoribosylamine + Glycine <=> ADP + Orthophosphate + 5'-Phosphoribosylglycinamide (R04144, EC 6.3.4.13). Catalysed by phosphoribosylamine---glycine ligase: purD (FPV25_07260).
3) 5'-Phosphoribosylglycinamide <=> 5'-Phosphoribosyl-N-formylglycinamide. 10-Formyltetrahydrofolate + 5'-Phosphoribosylglycinamide <=> Tetrahydrofolate + 5'-Phosphoribosyl-N-formylglycinamide (R04325, EC 2.1.2.2). Catalysed by phosphoribosylglycinamide formyltransferase 1: FPV25_07270.
4) 5'-Phosphoribosyl-N-formylglycinamide <=> 2-(Formamido)-N1-(5'-phosphoribosyl)acetamidine. ATP + 5'-Phosphoribosyl-N-formylglycinamide + L-Glutamine + H2O <=> ADP + Orthophosphate + 2-(Formamido)-N1-(5'-phosphoribosyl)acetamidine + L-Glutamate (R04463, EC 6.3.5.3). Catalysed by phosphoribosylformylglycinamidine synthase: FPV25_07290.
5) 2-(Formamido)-N1-(5'-phosphoribosyl)acetamidine <=> Aminoimidazole ribotide. ATP + 2-(Formamido)-N1-(5'-phosphoribosyl)acetamidine <=> ADP + Orthophosphate + Aminoimidazole ribotide (R04208, EC 6.3.3.1). Catalysed by phosphoribosylformylglycinamidine cyclo-ligase: FPV25_07275.
6) Aminoimidazole ribotide <=> 5-Carboxyamino-1-(5-phospho-D-ribosyl)imidazole. Reaction R07404. No gene is listed for this step.
7) 5-Carboxyamino-1-(5-phospho-D-ribosyl)imidazole <=> 1-(5-Phospho-D-ribosyl)-5-amino-4-imidazolecarboxylate (R07405, EC 5.4.99.18). Catalysed by 5-(carboxyamino)imidazole ribonucleotide mutase: purE (FPV25_07285).
8) 1-(5-Phospho-D-ribosyl)-5-amino-4-imidazolecarboxylate <=> 1-(5'-Phosphoribosyl)-5-amino-4-(N-succinocarboxamide)-imidazole. ATP + 1-(5-Phospho-D-ribosyl)-5-amino-4-imidazolecarboxylate + L-Aspartate <=> ADP + Orthophosphate + 1-(5'-Phosphoribosyl)-5-amino-4-(N-succinocarboxamide)-imidazole (R04591, EC 6.3.2.6). Catalysed by phosphoribosylaminoimidazole-succinocarboxamide synthase: FPV25_07295.
9) 1-(5'-Phosphoribosyl)-5-amino-4-(N-succinocarboxamide)-imidazole <=> 1-(5'-Phosphoribosyl)-5-amino-4-imidazolecarboxamide. 1-(5'-Phosphoribosyl)-5-amino-4-(N-succinocarboxamide)-imidazole <=> Fumarate + 1-(5'-Phosphoribosyl)-5-amino-4-imidazolecarboxamide (R04559, EC 4.3.2.2). Catalysed by adenylosuccinate lyase: purB.
10) 1-(5'-Phosphoribosyl)-5-amino-4-imidazolecarboxamide <=> 1-(5'-Phosphoribosyl)-5-formamido-4-imidazolecarboxamide. 10-Formyltetrahydrofolate + 1-(5'-Phosphoribosyl)-5-amino-4-imidazolecarboxamide <=> Tetrahydrofolate + 1-(5'-Phosphoribosyl)-5-formamido-4-imidazolecarboxamide (R04560, EC 2.1.2.3). Catalysed by phosphoribosylaminoimidazolecarboxamide formyltransferase / IMP cyclohydrolase: purH (FPV25_07265).
11) 1-(5'-Phosphoribosyl)-5-formamido-4-imidazolecarboxamide <=> IMP. IMP + H2O <=> 1-(5'-Phosphoribosyl)-5-formamido-4-imidazolecarboxamide (R01127, EC 3.5.4.10). Catalysed by phosphoribosylaminoimidazolecarboxamide formyltransferase / IMP cyclohydrolase: purH.

Valine/isoleucine biosynthesis, pyruvate => valine / 2-oxobutanoate => isoleucine (module M00019, partly present):
1) Pyruvate <=> (S)-2-Acetolactate. (S)-2-Acetolactate + CO2 <=> 2 Pyruvate (R00226, EC 2.2.1.6). Catalysed by acetolactate synthase I/II/III large subunit: ilvB (FPV25_03970); acetolactate synthase I/III small subunit: FPV25_03975.
2) (S)-2-Acetolactate <=> 3-Hydroxy-3-methyl-2-oxobutanoic acid (R05071, EC 1.1.1.86). Catalysed by ketol-acid reductoisomerase: ilvC (FPV25_03980).
3) 3-Hydroxy-3-methyl-2-oxobutanoic acid => (R)-2,3-Dihydroxy-3-methylbutanoate. (R)-2,3-Dihydroxy-3-methylbutanoate + NADP+ <=> 3-Hydroxy-3-methyl-2-oxobutanoic acid + NADPH + H+ (R04440, EC 1.1.1.86). Catalysed by ketol-acid reductoisomerase: ilvC.
  Alternative to steps 2-3: (S)-2-Acetolactate => (R)-2,3-Dihydroxy-3-methylbutanoate. (R)-2,3-Dihydroxy-3-methylbutanoate + NADP+ <=> (S)-2-Acetolactate + NADPH + H+ (R04439, EC 1.1.1.86). Catalysed by ketol-acid reductoisomerase: ilvC.
4) (R)-2,3-Dihydroxy-3-methylbutanoate <=> 3-Methyl-2-oxobutanoic acid. Reaction R04441. No gene is listed for this step.
5) 3-Methyl-2-oxobutanoic acid <=> L-Valine. L-Valine + 2-Oxoglutarate <=> 3-Methyl-2-oxobutanoic acid + L-Glutamate (R01214, EC 2.6.1.42). Catalysed by branched-chain amino acid aminotransferase: FPV25_00175, FPV25_06675, FPV25_06830.
6) New starting compound: 2-Oxobutanoate <=> (S)-2-Aceto-2-hydroxybutanoate. Pyruvate + 2-Oxobutanoate <=> (S)-2-Aceto-2-hydroxybutanoate + CO2 (R08648, EC 2.2.1.6). Catalysed by acetolactate synthase I/II/III large subunit: ilvB; acetolactate synthase I/III small subunit: FPV25_03975.
7) (S)-2-Aceto-2-hydroxybutanoate <=> (R)-3-Hydroxy-3-methyl-2-oxopentanoate (R05069, EC 1.1.1.86). Catalysed by ketol-acid reductoisomerase: ilvC.
8) (R)-3-Hydroxy-3-methyl-2-oxopentanoate => (R)-2,3-Dihydroxy-3-methylpentanoate. (R)-2,3-Dihydroxy-3-methylpentanoate + NADP+ <=> (R)-3-Hydroxy-3-methyl-2-oxopentanoate + NADPH + H+ (R05068, EC 1.1.1.86). Catalysed by ketol-acid reductoisomerase: ilvC.
9) (R)-2,3-Dihydroxy-3-methylpentanoate <=> (S)-3-Methyl-2-oxopentanoic acid. Reaction R05070. No gene is listed for this step.
10) (S)-3-Methyl-2-oxopentanoic acid <=> L-Isoleucine. L-Isoleucine + 2-Oxoglutarate <=> (S)-3-Methyl-2-oxopentanoic acid + L-Glutamate (R02199, EC 2.6.1.42). Catalysed by branched-chain amino acid aminotransferase: FPV25_00175, FPV25_06675, FPV25_06830.

Histidine biosynthesis, PRPP => histidine (module M00026, partly present):
1) 5-Phospho-alpha-D-ribose 1-diphosphate <=> 1-(5-Phospho-D-ribosyl)-ATP. 1-(5-Phospho-D-ribosyl)-ATP + Diphosphate <=> ATP + 5-Phospho-alpha-D-ribose 1-diphosphate (R01071, EC 2.4.2.17). Catalysed by ATP phosphoribosyltransferase: FPV25_07655.
2) 1-(5-Phospho-D-ribosyl)-ATP <=> Phosphoribosyl-AMP. 1-(5-Phospho-D-ribosyl)-ATP + H2O <=> Phosphoribosyl-AMP + Diphosphate (R04035, EC 3.6.1.31). Catalysed by phosphoribosyl-AMP cyclohydrolase / phosphoribosyl-ATP pyrophosphohydrolase: FPV25_07685.
3) Phosphoribosyl-AMP <=> 5-(5-Phospho-D-ribosylaminoformimino)-1-(5-phosphoribosyl)-imidazole-4-carboxamide. Phosphoribosyl-AMP + H2O <=> 5-(5-Phospho-D-ribosylaminoformimino)-1-(5-phosphoribosyl)-imidazole-4-carboxamide (R04037, EC 3.5.4.19). Catalysed by phosphoribosyl-AMP cyclohydrolase / phosphoribosyl-ATP pyrophosphohydrolase: FPV25_07685.
4) 5-(5-Phospho-D-ribosylaminoformimino)-1-(5-phosphoribosyl)-imidazole-4-carboxamide <=> N-(5'-Phospho-D-1'-ribulosylformimino)-5-amino-1-(5''-phospho-D-ribosyl)-4-imidazolecarboxamide (R04640, EC 5.3.1.16). Catalysed by phosphoribosylformimino-5-aminoimidazole carboxamide ribotide isomerase: FPV25_07675.
5) N-(5'-Phospho-D-1'-ribulosylformimino)-5-amino-1-(5''-phospho-D-ribosyl)-4-imidazolecarboxamide <=> D-erythro-1-(Imidazol-4-yl)glycerol 3-phosphate. N-(5'-Phospho-D-1'-ribulosylformimino)-5-amino-1-(5''-phospho-D-ribosyl)-4-imidazolecarboxamide + L-Glutamine <=> D-erythro-1-(Imidazol-4-yl)glycerol 3-phosphate + 1-(5'-Phosphoribosyl)-5-amino-4-imidazolecarboxamide + L-Glutamate (R04558, EC 4.3.2.10). Catalysed by imidazole glycerol-phosphate synthase subunit HisF: hisF (FPV25_07680).
6) D-erythro-1-(Imidazol-4-yl)glycerol 3-phosphate <=> 3-(Imidazol-4-yl)-2-oxopropyl phosphate. D-erythro-1-(Imidazol-4-yl)glycerol 3-phosphate <=> 3-(Imidazol-4-yl)-2-oxopropyl phosphate + H2O (R03457, EC 4.2.1.19). Catalysed by imidazoleglycerol-phosphate dehydratase: hisB (FPV25_07670).
7) 3-(Imidazol-4-yl)-2-oxopropyl phosphate <=> L-Histidinol phosphate. L-Histidinol phosphate + 2-Oxoglutarate <=> 3-(Imidazol-4-yl)-2-oxopropyl phosphate + L-Glutamate (R03243, EC 2.6.1.9). Catalysed by histidinol-phosphate aminotransferase: FPV25_07665.
8) L-Histidinol phosphate <=> L-Histidinol. Reaction R03013. No gene is listed for this step.
9) L-Histidinol <=> L-Histidinal. L-Histidinol + NAD+ <=> L-Histidinal + NADH + H+ (R03012, EC 1.1.1.23). Catalysed by histidinol dehydrogenase: hisD (FPV25_07660).
10) L-Histidinal <=> L-Histidine. L-Histidinal + H2O + NAD+ <=> L-Histidine + NADH + H+ (R01163, EC 1.1.1.23). Catalysed by histidinol dehydrogenase: hisD.

Riboflavin biosynthesis, plants and bacteria, GTP => riboflavin/FMN/FAD (module M00125, partly present):
1) GTP <=> 2,5-Diamino-6-(5-phospho-D-ribosylamino)pyrimidin-4(3H)-one. GTP + 4 H2O <=> Formate + 2,5-Diamino-6-(5-phospho-D-ribosylamino)pyrimidin-4(3H)-one + 2 Orthophosphate (R00425, EC 3.5.4.25). Catalysed by 3,4-dihydroxy 2-butanone 4-phosphate synthase / GTP cyclohydrolase II: FPV25_06075.
2) 2,5-Diamino-6-(5-phospho-D-ribosylamino)pyrimidin-4(3H)-one <=> 5-Amino-6-(5'-phosphoribosylamino)uracil. 2,5-Diamino-6-(5-phospho-D-ribosylamino)pyrimidin-4(3H)-one + H2O <=> 5-Amino-6-(5'-phosphoribosylamino)uracil + Ammonia (R03459, EC 3.5.4.26). Catalysed by diaminohydroxyphosphoribosylaminopyrimidine deaminase / 5-amino-6-(5-phosphoribosylamino)uracil reductase: ribD (FPV25_06065).
3) 5-Amino-6-(5'-phosphoribosylamino)uracil <=> 5-Amino-6-(5'-phospho-D-ribitylamino)uracil. 5-Amino-6-(5'-phospho-D-ribitylamino)uracil + NADP+ <=> 5-Amino-6-(5'-phosphoribosylamino)uracil + NADPH + H+ (R03458, EC 1.1.1.193). Catalysed by diaminohydroxyphosphoribosylaminopyrimidine deaminase / 5-amino-6-(5-phosphoribosylamino)uracil reductase: ribD.
4) 5-Amino-6-(5'-phospho-D-ribitylamino)uracil <=> 5-Amino-6-(1-D-ribitylamino)uracil. Reaction R07280. No gene is listed for this step.
5) New starting compound: D-Ribulose 5-phosphate <=> L-3,4-Dihydroxybutan-2-one 4-phosphate. D-Ribulose 5-phosphate <=> L-3,4-Dihydroxybutan-2-one 4-phosphate + Formate (R07281, EC 4.1.99.12). Catalysed by 3,4-dihydroxy 2-butanone 4-phosphate synthase / GTP cyclohydrolase II: FPV25_06075.
6) 5-Amino-6-(1-D-ribitylamino)uracil + L-3,4-Dihydroxybutan-2-one 4-phosphate <=> 6,7-Dimethyl-8-(D-ribityl)lumazine. 5-Amino-6-(1-D-ribitylamino)uracil + L-3,4-Dihydroxybutan-2-one 4-phosphate <=> 6,7-Dimethyl-8-(D-ribityl)lumazine + 2 H2O + Orthophosphate (R04457, EC 2.5.1.78). Catalysed by 6,7-dimethyl-8-ribityllumazine synthase: FPV25_06080.
7) 6,7-Dimethyl-8-(D-ribityl)lumazine <=> Riboflavin. 2 6,7-Dimethyl-8-(D-ribityl)lumazine <=> Riboflavin + 5-Amino-6-(1-D-ribitylamino)uracil (R00066, EC 2.5.1.9). Catalysed by riboflavin synthase: FPV25_06070.
8) Riboflavin <=> FMN. ATP + Riboflavin <=> ADP + FMN (R00549, EC 2.7.1.26). Catalysed by riboflavin kinase / FMN adenylyltransferase: ribF (FPV25_00605).
9) FMN <=> FAD. ATP + FMN <=> Diphosphate + FAD (R00161, EC 2.7.7.2). Catalysed by riboflavin kinase / FMN adenylyltransferase: ribF.

Lysine biosynthesis, succinyl-DAP pathway, aspartate => lysine (module M00016, partly present):
1) L-Aspartate <=> 4-Phospho-L-aspartate. Reaction R00480 (FPV25_00485), as in step 1 of module M00017.
2) 4-Phospho-L-aspartate <=> L-Aspartate 4-semialdehyde. Reaction R02291 (FPV25_02365), as in step 2 of module M00017.
3) L-Aspartate 4-semialdehyde <=> (2S,4S)-4-Hydroxy-2,3,4,5-tetrahydrodipicolinate. L-Aspartate 4-semialdehyde + Pyruvate <=> (2S,4S)-4-Hydroxy-2,3,4,5-tetrahydrodipicolinate + H2O (R10147, EC 4.3.3.7). Catalysed by 4-hydroxy-tetrahydrodipicolinate synthase: FPV25_02065.
4) (2S,4S)-4-Hydroxy-2,3,4,5-tetrahydrodipicolinate <=> 2,3,4,5-Tetrahydrodipicolinate. 2,3,4,5-Tetrahydrodipicolinate + NAD+ + H2O <=> (2S,4S)-4-Hydroxy-2,3,4,5-tetrahydrodipicolinate + NADH + H+ (R04198, EC 1.17.1.8). Catalysed by 4-hydroxy-tetrahydrodipicolinate reductase: FPV25_06375. Alternatively: 2,3,4,5-Tetrahydrodipicolinate + NADP+ + H2O <=> (2S,4S)-4-Hydroxy-2,3,4,5-tetrahydrodipicolinate + NADPH + H+ (R04199, EC 1.17.1.8). Catalysed by 4-hydroxy-tetrahydrodipicolinate reductase: FPV25_06375.
5) 2,3,4,5-Tetrahydrodipicolinate <=> N-Succinyl-2-L-amino-6-oxoheptanedioate. Reaction R04365. No gene is listed for this step.
6) N-Succinyl-2-L-amino-6-oxoheptanedioate <=> N-Succinyl-LL-2,6-diaminoheptanedioate. N-Succinyl-LL-2,6-diaminoheptanedioate + 2-Oxoglutarate <=> N-Succinyl-2-L-amino-6-oxoheptanedioate + L-Glutamate (R04475, EC 2.6.1.17). Catalysed by acetylornithine/N-succinyldiaminopimelate aminotransferase: FPV25_01695.
7) N-Succinyl-LL-2,6-diaminoheptanedioate <=> LL-2,6-Diaminoheptanedioate. N-Succinyl-LL-2,6-diaminoheptanedioate + H2O <=> Succinate + LL-2,6-Diaminoheptanedioate (R02734, EC 3.5.1.18). Catalysed by succinyl-diaminopimelate desuccinylase: FPV25_02985, FPV25_04885.
8) LL-2,6-Diaminoheptanedioate <=> meso-2,6-Diaminoheptanedioate. Reaction R02735. No gene is listed for this step.
9) meso-2,6-Diaminoheptanedioate <=> L-Lysine. meso-2,6-Diaminoheptanedioate <=> L-Lysine + CO2 (R00451, EC 4.1.1.20). Catalysed by diaminopimelate decarboxylase: FPV25_01990.

Shikimate pathway, phosphoenolpyruvate + erythrose-4P => chorismate (module M00022, partly present):
1) Phosphoenolpyruvate + D-Erythrose 4-phosphate <=> 2-Dehydro-3-deoxy-D-arabino-heptonate 7-phosphate. Phosphoenolpyruvate + D-Erythrose 4-phosphate + H2O <=> 2-Dehydro-3-deoxy-D-arabino-heptonate 7-phosphate + Orthophosphate (R01826, EC 2.5.1.54). Catalysed by 3-deoxy-7-phosphoheptulonate synthase: FPV25_08490; 3-deoxy-7-phosphoheptulonate synthase: aroF (FPV25_09115).
2) 2-Dehydro-3-deoxy-D-arabino-heptonate 7-phosphate <=> 3-Dehydroquinate. 2-Dehydro-3-deoxy-D-arabino-heptonate 7-phosphate <=> 3-Dehydroquinate + Orthophosphate (R03083, EC 4.2.3.4). Catalysed by 3-dehydroquinate synthase: aroB (FPV25_09110).
3) 3-Dehydroquinate <=> 3-Dehydroshikimate. 3-Dehydroquinate <=> 3-Dehydroshikimate + H2O (R03084, EC 4.2.1.10). Catalysed by 3-dehydroquinate dehydratase I: aroD (FPV25_05950).
4) 3-Dehydroshikimate <=> Shikimate. Reaction R02413. No gene is listed for this step.
5) Shikimate <=> Shikimate 3-phosphate. ATP + Shikimate <=> ADP + Shikimate 3-phosphate (R02412, EC 2.7.1.71). Catalysed by shikimate kinase: FPV25_06265.
6) Shikimate 3-phosphate <=> 5-O-(1-Carboxyvinyl)-3-phosphoshikimate. Phosphoenolpyruvate + Shikimate 3-phosphate <=> Orthophosphate + 5-O-(1-Carboxyvinyl)-3-phosphoshikimate (R03460, EC 2.5.1.19). Catalysed by 3-phosphoshikimate 1-carboxyvinyltransferase: aroA (FPV25_06260).
7) 5-O-(1-Carboxyvinyl)-3-phosphoshikimate <=> Chorismate. 5-O-(1-Carboxyvinyl)-3-phosphoshikimate <=> Chorismate + Orthophosphate (R01714, EC 4.2.3.5). Catalysed by chorismate synthase: aroC (FPV25_06255).

De novo pyrimidine biosynthesis, glutamine (+ PRPP) => UMP (module M00051, partly present):
1) L-Glutamine <=> Carbamoyl phosphate. 2 ATP + L-Glutamine + HCO3- + H2O <=> 2 ADP + Orthophosphate + L-Glutamate + Carbamoyl phosphate (R00575, EC 6.3.5.5). Catalysed by carbamoyl-phosphate synthase large subunit: carB (FPV25_01670), carB (FPV25_05745); carbamoyl-phosphate synthase small subunit: carA (FPV25_05740).
2) Carbamoyl phosphate <=> N-Carbamoyl-L-aspartate. Carbamoyl phosphate + L-Aspartate <=> Orthophosphate + N-Carbamoyl-L-aspartate (R01397, EC 2.1.3.2). Catalysed by aspartate carbamoyltransferase catalytic subunit: FPV25_01120.
3) N-Carbamoyl-L-aspartate <=> (S)-Dihydroorotate. (S)-Dihydroorotate + H2O <=> N-Carbamoyl-L-aspartate (R01993, EC 3.5.2.3). Catalysed by dihydroorotase: FPV25_01115.
4) (S)-Dihydroorotate <=> Orotate. (S)-Dihydroorotate + NAD+ <=> Orotate + H+ + NADH (R01869, EC 1.3.1.14). Catalysed by dihydroorotate dehydrogenase (NAD+) catalytic subunit: FPV25_01110.
5) Orotate + 5-Phospho-alpha-D-ribose 1-diphosphate <=> Orotidine 5'-phosphate. Orotidine 5'-phosphate + Diphosphate <=> Orotate + 5-Phospho-alpha-D-ribose 1-diphosphate (R01870, EC 2.4.2.10). Catalysed by orotate phosphoribosyltransferase: FPV25_03380.
6) Orotidine 5'-phosphate <=> UMP. Orotidine 5'-phosphate <=> UMP + CO2 (R00965, EC 4.1.1.23). Catalysed by orotidine-5'-phosphate decarboxylase: pyrF (FPV25_03385).

C5 isoprenoid biosynthesis, mevalonate pathway (module M00095, partly present):
1) Acetyl-CoA <=> Acetoacetyl-CoA. 2 Acetyl-CoA <=> CoA + Acetoacetyl-CoA (R00238, EC 2.3.1.16, 2.3.1.9). Catalysed by acetyl-CoA C-acetyltransferase: FPV25_00760, FPV25_04360; acetyl-CoA acyltransferase: FPV25_02850.
2) Acetoacetyl-CoA + Acetyl-CoA <=> (S)-3-Hydroxy-3-methylglutaryl-CoA. (S)-3-Hydroxy-3-methylglutaryl-CoA + CoA <=> Acetyl-CoA + H2O + Acetoacetyl-CoA (R01978, EC 2.3.3.10). Catalysed by hydroxymethylglutaryl-CoA synthase: FPV25_02140.
3) (S)-3-Hydroxy-3-methylglutaryl-CoA <=> (R)-Mevalonate. Reaction R02082. No gene is listed for this step.
4) (R)-Mevalonate <=> (R)-5-Phosphomevalonate. ATP + (R)-Mevalonate <=> ADP + (R)-5-Phosphomevalonate (R02245, EC 2.7.1.36). Catalysed by mevalonate kinase: mvk (FPV25_08955).
5) (R)-5-Phosphomevalonate <=> (R)-5-Diphosphomevalonate. ATP + (R)-5-Phosphomevalonate <=> ADP + (R)-5-Diphosphomevalonate (R03245, EC 2.7.4.2). Catalysed by phosphomevalonate kinase: FPV25_08945.
6) (R)-5-Diphosphomevalonate <=> Isopentenyl diphosphate. ATP + (R)-5-Diphosphomevalonate <=> ADP + Orthophosphate + Isopentenyl diphosphate + CO2 (R01121, EC 4.1.1.33). Catalysed by diphosphomevalonate decarboxylase: mvaD (FPV25_08950).
7) Isopentenyl diphosphate <=> Dimethylallyl diphosphate (R01123, EC 5.3.3.2). Catalysed by isopentenyl-diphosphate Delta-isomerase: FPV25_08940.

Pimeloyl-ACP biosynthesis, BioC-BioH pathway, malonyl-ACP => pimeloyl-ACP (module M00572, partly present):
1) Malonyl-[acyl-carrier protein] <=> Malonyl-[acp] methyl ester. Reaction R09543. No gene is listed for this step.
2) Malonyl-[acp] methyl ester <=> 3-Ketoglutaryl-[acp] methyl ester. Malonyl-[acp] methyl ester + Malonyl-[acyl-carrier protein] <=> 3-Ketoglutaryl-[acp] methyl ester + CO2 + Acyl-carrier protein (R10115, EC 2.3.1.179). Catalysed by 3-oxoacyl-[acyl-carrier-protein] synthase II: fabF.
